Glycerolipid metabolism in an organism or community that the file does not name
Subsystem of bin61.mdl (vicru93/Community-scale-metabolic-modelling-in-AD), a genome-scale metabolic model of an organism or community that the file does not name. It holds 4 reactions and 11 genes.
The model file names no subsystems; reactions are grouped by the subsystem or pathway that their identifiers have in BiGG, VMH, KEGG or MetaCyc, so a group may be only a fragment of its pathway.

1. glycerol:NAD+ 2-oxidoreductase (rxn00762_c0), EC 1.1.1.6
   NAD + Glycerol <-> NADH + H+ + Glycerone  (cytosol)
   Genes: bin61.fa_assembly.RAST.CDS.559 and bin61.fa_assembly.RAST.CDS.559_mRNA
   Rhea 13772; KEGG R01034; MetaNetX MNXR100326

2. ATP:glycerone phosphotransferase (rxn00744_c0), EC 2.7.1.29
   ATP + Glycerone -> ADP + H+ + Glycerone-phosphate  (cytosol)
   Genes: bin61.fa_assembly.RAST.CDS.560_mRNA and bin61.fa_assembly.RAST.CDS.560
   Rhea 15776, 15774; KEGG R01011; MetaNetX MNXR97361

3. ATP:glycerol 3-phosphotransferase (rxn00615_c0), EC 2.7.1.30
   ATP + Glycerol -> ADP + H+ + Glycerol-3-phosphate  (cytosol)
   Genes: bin61.fa_assembly.RAST.CDS.101_mRNA and bin61.fa_assembly.RAST.CDS.101
   Rhea 21647; KEGG R00847; MetaNetX MNXR100348

4. Glycerol:NAD+ oxidoreductase (rxn00763_c0), EC 1.1.1.-, 1.1.1.21, 1.1.1.72, 1.1.1.1
   NAD + Glycerol <-> NADH + H+ + D-Glyceraldehyde  (cytosol)
   Genes: bin61.fa_assembly.RAST.CDS.119 and bin61.fa_assembly.RAST.CDS.663_mRNA and bin61.fa_assembly.RAST.CDS.800 and bin61.fa_assembly.RAST.CDS.663 and bin61.fa_assembly.RAST.CDS.119_mRNA
   Rhea 30030; KEGG R01036; MetaNetX MNXR95709